ModelinRefCondition_phpyr_c (bgoli/cbmpy-dev): Cell Envelope Biosynthesis
Organism: an organism or community that the file does not name
70 reactions.
The model file names no subsystems; reactions are grouped by the subsystem or pathway that their identifiers have in BiGG, VMH, KEGG or MetaCyc, so a group may be only a fragment of its pathway.

- L-Glutamine + D-Fructose 6-phosphate -> L-Glutamate + D-Glucosamine 6-phosphate in the cytosol. glutamine-fructose-6-phosphate transaminase (EC 2.6.1.16), no gene assigned.
- D-Glucosamine 1-phosphate <-> D-Glucosamine 6-phosphate in the cytosol. phosphoglucosamine mutase (EC 5.4.2.10), no gene assigned.
- D-Glutamate <-> L-Glutamate in the cytosol. glutamate racemase (EC 5.1.1.3), no gene assigned.
- H+ + NADPH + Acetoacetyl-ACP <-> (3R)-3-Hydroxyacyl-[acyl-carrier protein] + NADP+ in the cytosol. 3-oxoacyl-[acyl-carrier-protein] reductase (n-C4_0) (EC 1.1.1.100), no gene assigned.
- (3R)-3-Hydroxyacyl-[acyl-carrier protein] -> H2O + But-2-enoyl-[acyl-carrier protein] in the cytosol. 3-hydroxyacyl-[acyl-carrier-protein] dehydratase (n-C4_0) (EC 4.2.1.58), no gene assigned.
- H+ + But-2-enoyl-[acyl-carrier protein] + NADPH -> NADP+ + Butyryl-ACP (n-C4_0ACP) in the cytosol. enoyl-[acyl-carrier-protein] reductase (NADPH) (n-C4_0) (EC 2.3.1.86), no gene assigned.
- H+ + Malonyl-[acyl-carrier protein] + Butyryl-ACP (n-C4_0ACP) -> CO2 + 3-Oxohexanoyl-[acyl-carrier protein] + acyl carrier protein in the cytosol. 3-oxoacyl-[acyl-carrier-protein] synthase (n-C6_0) (EC 2.3.1.86), no gene assigned.
- H+ + NADPH + 3-Oxohexanoyl-[acyl-carrier protein] <-> (R)-3-Hydroxyhexanoyl-[acyl-carrier protein] + NADP+ in the cytosol. 3-oxoacyl-[acyl-carrier-protein] reductase (n-C6_0) (EC 1.1.1.100, 2.3.1.-, 2.3.1.85), no gene assigned.
- (R)-3-Hydroxyhexanoyl-[acyl-carrier protein] -> H2O + trans-Hex-2-enoyl-[acyl-carrier protein] in the cytosol. 3-hydroxyacyl-[acyl-carrier-protein] dehydratase (n-C6_0) (EC 2.3.1.-, 2.3.1.85, 2.3.1.86), no gene assigned.
- H+ + trans-Hex-2-enoyl-[acyl-carrier protein] + NADPH -> NADP+ + Hexanoyl-ACP (n-C6_0ACP) in the cytosol. enoyl-[acyl-carrier-protein] reductase (NADPH) (n-C6_0) (EC 2.3.1.86), no gene assigned.
- H+ + Malonyl-[acyl-carrier protein] + Hexanoyl-ACP (n-C6_0ACP) -> CO2 + 3-Oxooctanoyl-[acyl-carrier protein] + acyl carrier protein in the cytosol. 3-oxoacyl-[acyl-carrier-protein] synthase (n-C8_0) (EC 2.3.1.86), no gene assigned.
- H+ + NADPH + 3-Oxooctanoyl-[acyl-carrier protein] <-> (R)-3-Hydroxyoctanoyl-[acyl-carrier protein] + NADP+ in the cytosol. 3-oxoacyl-[acyl-carrier-protein] reductase (n-C8_0) (EC 1.1.1.100, 2.3.1.-, 2.3.1.85), no gene assigned.
- (R)-3-Hydroxyoctanoyl-[acyl-carrier protein] -> H2O + trans-Oct-2-enoyl-[acyl-carrier protein] in the cytosol. 3-hydroxyacyl-[acyl-carrier-protein] dehydratase (n-C8_0) (EC 2.3.1.-, 2.3.1.85, 2.3.1.86), no gene assigned.
- H+ + trans-Oct-2-enoyl-[acyl-carrier protein] + NADPH -> NADP+ + Octanoyl-ACP (n-C8_0ACP) in the cytosol. enoyl-[acyl-carrier-protein] reductase (NADPH) (n-C8_0) (EC 2.3.1.86), no gene assigned.
- H+ + Malonyl-[acyl-carrier protein] + Octanoyl-ACP (n-C8_0ACP) -> CO2 + 3-Oxodecanoyl-[acyl-carrier protein] + acyl carrier protein in the cytosol. 3-oxoacyl-[acyl-carrier-protein] synthase (n-C10_0) (EC 2.3.1.86), no gene assigned.
- H+ + 3-Oxodecanoyl-[acyl-carrier protein] + NADPH <-> (R)-3-Hydroxydecanoyl-[acyl-carrier protein] + NADP+ in the cytosol. 3-oxoacyl-[acyl-carrier-protein] reductase (n-C10_0) (EC 1.1.1.100, 2.3.1.-, 2.3.1.85), no gene assigned.
- (R)-3-Hydroxydecanoyl-[acyl-carrier protein] -> H2O + trans-Dec-2-enoyl-[acyl-carrier protein] in the cytosol. 3-hydroxyacyl-[acyl-carrier-protein] dehydratase (n-C10_0) (EC 2.3.1.-, 2.3.1.85, 2.3.1.86), no gene assigned.
- H+ + trans-Dec-2-enoyl-[acyl-carrier protein] + NADPH -> NADP+ + Decanoyl-ACP (n-C10_0ACP) in the cytosol. enoyl-[acyl-carrier-protein] reductase (NADPH) (n-C10_0) (EC 2.3.1.86), no gene assigned.
- H+ + Malonyl-[acyl-carrier protein] + Decanoyl-ACP (n-C10_0ACP) -> CO2 + 3-Oxododecanoyl-[acyl-carrier protein] + acyl carrier protein in the cytosol. 3-oxoacyl-[acyl-carrier-protein] synthase (n-C12_0) (EC 2.3.1.86), no gene assigned.
- H+ + NADPH + 3-Oxododecanoyl-[acyl-carrier protein] <-> (R)-3-Hydroxydodecanoyl-[acyl-carrier protein] + NADP+ in the cytosol. 3-oxoacyl-[acyl-carrier-protein] reductase (n-C12_0) (EC 1.1.1.100, 2.3.1.-, 2.3.1.85), no gene assigned.
- (R)-3-Hydroxydodecanoyl-[acyl-carrier protein] -> H2O + trans-Dodec-2-enoyl-[acyl-carrier protein] in the cytosol. 3-hydroxyacyl-[acyl-carrier-protein] dehydratase (n-C12_0) (EC 2.3.1.-, 2.3.1.85, 2.3.1.86), no gene assigned.
- H+ + trans-Dodec-2-enoyl-[acyl-carrier protein] + NADPH -> NADP+ + Dodecanoyl-ACP (n-C12_0ACP) in the cytosol. enoyl-[acyl-carrier-protein] reductase (NADPH) (n-C12_0) (EC 2.3.1.86), no gene assigned.
- H+ + Malonyl-[acyl-carrier protein] + Dodecanoyl-ACP (n-C12_0ACP) -> CO2 + 3-Oxotetradecanoyl-[acyl-carrier protein] + acyl carrier protein in the cytosol. 3-oxoacyl-[acyl-carrier-protein] synthase (n-C14_0) (EC 2.3.1.86), no gene assigned.
- H+ + NADPH + 3-Oxotetradecanoyl-[acyl-carrier protein] -> (R)-3-Hydroxytetradecanoyl-[acyl-carrier protein] + NADP+ in the cytosol. 3-oxoacyl-[acyl-carrier-protein] reductase (n-C14_0) (EC 1.1.1.100, 2.3.1.-, 2.3.1.85), no gene assigned.
- (R)-3-Hydroxytetradecanoyl-[acyl-carrier protein] -> H2O + trans-Tetradec-2-enoyl-[acyl-carrier protein] in the cytosol. 3-hydroxyacyl-[acyl-carrier-protein] dehydratase (n-C14_0) (EC 2.3.1.-, 2.3.1.85, 2.3.1.86), no gene assigned.
- H+ + trans-Tetradec-2-enoyl-[acyl-carrier protein] + NADPH -> NADP+ + Myristoyl-ACP (n-C14_0ACP) in the cytosol. enoyl-[acyl-carrier-protein] reductase (NADPH) (n-C14_0) (EC 2.3.1.86), no gene assigned.
- H+ + Malonyl-[acyl-carrier protein] + Myristoyl-ACP (n-C14_0ACP) -> CO2 + 3-Oxohexadecanoyl-[acyl-carrier protein] + acyl carrier protein in the cytosol. 3-oxoacyl-[acyl-carrier-protein] synthase (n-C16_0) (EC 2.3.1.86), no gene assigned.
- H+ + NADPH + 3-Oxohexadecanoyl-[acyl-carrier protein] <-> R-3-hydroxypalmitoyl-[acyl-carrier protein] + NADP+ in the cytosol. 3-oxoacyl-[acyl-carrier-protein] reductase (n-C16_0) (EC 1.1.1.100, 2.3.1.-, 2.3.1.85), no gene assigned.
- R-3-hydroxypalmitoyl-[acyl-carrier protein] -> H2O + trans-Hexadec-2-enoyl-[acyl-carrier protein] in the cytosol. 3-hydroxyacyl-[acyl-carrier-protein] dehydratase (n-C16_0) (EC 2.3.1.-, 2.3.1.85, 2.3.1.86), no gene assigned.
- H+ + trans-Hexadec-2-enoyl-[acyl-carrier protein] + NADPH -> NADP+ + Palmitoyl-ACP (n-C16_0ACP) in the cytosol. enoyl-[acyl-carrier-protein] reductase (NADPH) (n-C16_0) (EC 1.3.1.10), no gene assigned.
- H+ + Malonyl-[acyl-carrier protein] + Palmitoyl-ACP (n-C16_0ACP) -> CO2 + 3-Oxooctadecanoyl-[acyl-carrier protein] + acyl carrier protein in the cytosol. 3-oxoacyl-[acyl-carrier-protein] synthase (n-C18_0) (EC 2.3.1.41), no gene assigned.
- H+ + NADPH + 3-Oxooctadecanoyl-[acyl-carrier protein] -> (R)-3-Hydroxyoctadecanoyl-[acyl-carrier protein] + NADP+ in the cytosol. 3-oxoacyl-[acyl-carrier-protein] reductase (n-C18_0) (EC 1.1.1.100), no gene assigned.
- (R)-3-Hydroxyoctadecanoyl-[acyl-carrier protein] -> H2O + trans-octadec-2-enoyl-[acyl-carrier protein] in the cytosol. 3-hydroxyacyl-[acyl-carrier-protein] dehydratase (n-C18_0) (EC 2.3.1.-, 4.2.1.-, 4.2.1.61), no gene assigned.
- H+ + trans-octadec-2-enoyl-[acyl-carrier protein] + NADPH -> NADP+ + Octadecanoyl-ACP (n-C18_0ACP) in the cytosol. enoyl-[acyl-carrier-protein] reductase (NADPH) (n-C18_0) (EC 1.3.1.10), no gene assigned.
- trans-Dec-2-enoyl-[acyl-carrier protein] <-> cis-dec-3-enoyl-[acyl-carrier protein] (n-C10_1) in the cytosol. trans-2-decenoyl-ACP isomerase, no gene assigned.
- H+ + Malonyl-[acyl-carrier protein] + cis-dec-3-enoyl-[acyl-carrier protein] (n-C10_1) -> CO2 + 3-oxo-cis-dodec-5-enoyl-[acyl-carrier protein] + acyl carrier protein in the cytosol. 3-oxoacyl-[acyl-carrier-protein] synthase (n-C12_1) (EC 2.3.1.41), no gene assigned.
- H+ + NADPH + 3-oxo-cis-dodec-5-enoyl-[acyl-carrier protein] -> (R)-3-hydroxy-cis-dodec-5-enoyl-[acyl-carrier protein] + NADP+ in the cytosol. 3-oxoacyl-[acyl-carrier-protein] reductase (n-C12_1) (EC 1.1.1.100), no gene assigned.
- (R)-3-hydroxy-cis-dodec-5-enoyl-[acyl-carrier protein] -> H2O + trans-3-cis-5-dodecenoyl-[acyl-carrier protein] in the cytosol. 3-hydroxyacyl-[acyl-carrier-protein] dehydratase (n-C12_1) (EC 4.2.1.61), no gene assigned.
- H+ + trans-3-cis-5-dodecenoyl-[acyl-carrier protein] + NADPH -> NADP+ + cis-dodec-5-enoyl-[acyl-carrier protein] (n-C12_1) in the cytosol. enoyl-[acyl-carrier-protein] reductase (NADPH) (n-C12_1) (EC 1.3.1.10), no gene assigned.
- H+ + Malonyl-[acyl-carrier protein] + cis-dodec-5-enoyl-[acyl-carrier protein] (n-C12_1) -> CO2 + 3-oxo-cis-myristol-7-eoyl-[acyl-carrier protein] + acyl carrier protein in the cytosol. 3-oxoacyl-[acyl-carrier-protein] synthase (n-C14_1) (EC 2.3.1.41), no gene assigned.
- H+ + NADPH + 3-oxo-cis-myristol-7-eoyl-[acyl-carrier protein] -> (R)-3-hydroxy-cis-myristol-7-eoyl-[acyl-carrier protein] + NADP+ in the cytosol. 3-oxoacyl-[acyl-carrier-protein] reductase (n-C14_1) (EC 1.1.1.100), no gene assigned.
- (R)-3-hydroxy-cis-myristol-7-eoyl-[acyl-carrier protein] -> H2O + trans-3-cis-7-myristoleoyl-[acyl-carrier protein] in the cytosol. 3-hydroxyacyl-[acyl-carrier-protein] dehydratase (n-C14_1) (EC 4.2.1.61), no gene assigned.
- H+ + trans-3-cis-7-myristoleoyl-[acyl-carrier protein] + NADPH -> NADP+ + cis-tetradec-7-enoyl-[acyl-carrier protein] (n-C14_1) in the cytosol. enoyl-[acyl-carrier-protein] reductase (NADPH) (n-C14_1) (EC 1.3.1.10), no gene assigned.
- H+ + Malonyl-[acyl-carrier protein] + cis-tetradec-7-enoyl-[acyl-carrier protein] (n-C14_1) -> CO2 + 3-oxo-cis-palm-9-eoyl-[acyl-carrier protein] + acyl carrier protein in the cytosol. 3-oxoacyl-[acyl-carrier-protein] synthase (n-C16_1) (EC 2.3.1.41), no gene assigned.
- H+ + NADPH + 3-oxo-cis-palm-9-eoyl-[acyl-carrier protein] -> (R)-3-hydroxy-cis-palm-9-eoyl-[acyl-carrier protein] + NADP+ in the cytosol. 3-oxoacyl-[acyl-carrier-protein] reductase (n-C16_1) (EC 1.1.1.100), no gene assigned.
- (R)-3-hydroxy-cis-palm-9-eoyl-[acyl-carrier protein] -> H2O + trans-3-cis-9-palmitoleoyl-[acyl-carrier protein] in the cytosol. 3-hydroxyacyl-[acyl-carrier-protein] dehydratase (n-C16_1) (EC 4.2.1.61), no gene assigned.
- H+ + trans-3-cis-9-palmitoleoyl-[acyl-carrier protein] + NADPH -> NADP+ + cis-hexadec-9-enoyl-[acyl-carrier protein] (n-C16_1) in the cytosol. enoyl-[acyl-carrier-protein] reductase (NADPH) (n-C16_1) (EC 1.3.1.10), no gene assigned.
- H+ + Malonyl-[acyl-carrier protein] + cis-hexadec-9-enoyl-[acyl-carrier protein] (n-C16_1) -> CO2 + 3-oxo-cis-vacc-11-enoyl-[acyl-carrier protein] + acyl carrier protein in the cytosol. 3-oxoacyl-[acyl-carrier-protein] synthase (n-C18_1) (EC 2.3.1.179), no gene assigned.
- H+ + NADPH + 3-oxo-cis-vacc-11-enoyl-[acyl-carrier protein] -> (R)-3-hydroxy-cis-vacc-11-enoyl-[acyl-carrier protein] + NADP+ in the cytosol. 3-oxoacyl-[acyl-carrier-protein] reductase (n-C18_1) (EC 1.1.1.100), no gene assigned.
- (R)-3-hydroxy-cis-vacc-11-enoyl-[acyl-carrier protein] -> H2O + trans-3-cis-11-vacceoyl-[acyl-carrier protein] in the cytosol. 3-hydroxyacyl-[acyl-carrier-protein] dehydratase (n-C18_1) (EC 4.2.1.61), no gene assigned.
- H+ + trans-3-cis-11-vacceoyl-[acyl-carrier protein] + NADPH -> NADP+ + cis-octadec-11-enoyl-[acyl-carrier protein] (n-C18_1) in the cytosol. enoyl-[acyl-carrier-protein] reductase (NADPH) (n-C18_1) (EC 1.3.1.10), no gene assigned.
- ATP + 2 D-Alanine <-> ADP + H+ + Phosphate + D-Alanyl-D-alanine in the cytosol. D-alanine-D-alanine ligase (reversible) (EC 6.3.2.4), no gene assigned.
- ATP + D-Alanyl-D-alanine + UDP-N-acetylmuramoyl-L-alanyl-D-gamma-glutamyl-meso-2,6-diaminopimelate -> ADP + H+ + Phosphate + UDP-N-acetylmuramoyl-L-alanyl-D-glutamyl-meso-2,6-diaminopimeloyl-D-alanyl-D-alanine in the cytosol. UDP-N-acetylmuramoyl-L-alanyl-D-glutamyl-meso-2,6-diaminopimeloyl-D-alanyl-D-alanine synthetase (EC 6.3.2.10), no gene assigned.
- Undecaprenyl phosphate + UDP-N-acetylmuramoyl-L-alanyl-D-glutamyl-meso-2,6-diaminopimeloyl-D-alanyl-D-alanine -> UMP + Undecaprenyl-diphospho-N-acetylmuramoyl-L-alanyl-D-glutamyl-meso-2,6-diaminopimeloyl-D-alanyl-D-alanine in the cytosol. phospho-N-acetylmuramoyl-pentapeptide-transferase (meso-2,6-diaminopimelate) (EC 2.7.8.13), no gene assigned.
- Undecaprenyl-diphospho-N-acetylmuramoyl-L-alanyl-D-glutamyl-meso-2,6-diaminopimeloyl-D-alanyl-D-alanine + UDP-N-acetyl-D-glucosamine -> H+ + UDP + Undecaprenyl-diphospho-N-acetylmuramoyl-(N-acetylglucosamine)-L-ala-D-glu-meso-2,6-diaminopimeloyl-D-ala-D-ala in the cytosol. UDP-N-acetylglucosamine-N-acetylmuramyl-(pentapeptide)pyrophosphoryl-undecaprenol N-acetylglucosamine transferase (EC 2.4.1.227), no gene assigned.
- H+ + GDP + D-Mannose 1-phosphate -> Phosphate + GDP-D-mannose in the cytosol. mannose-1-phosphate guanylyltransferase(GDP) (EC 2.7.7.22), no gene assigned.
- GDP-D-mannose -> H2O + GDP-4-dehydro-6-deoxy-D-mannose in the cytosol. GDP-D-mannose dehydratase (EC 4.2.1.47), no gene assigned.
- H2O + Undecaprenyl diphosphate -> H+ + Phosphate + Undecaprenyl phosphate in the cytosol. undecaprenyl-diphosphatase, no gene assigned.
- H+ + dTTP + D-Glucose 1-phosphate -> Diphosphate + dTDPglucose in the cytosol. glucose-1-phosphate thymidylyltransferase (EC 2.7.7.24), no gene assigned.
- dTDPglucose -> H2O + dTDP-4-dehydro-6-deoxy-D-glucose in the cytosol. dTDPglucose 4,6-dehydratase (EC 4.2.1.46), no gene assigned.
- dTDP-4-dehydro-6-deoxy-D-glucose -> dTDP-4-dehydro-6-deoxy-L-mannose in the cytosol. dTDP-4-dehydrorhamnose 3,5-epimerase (EC 5.1.3.13), no gene assigned.
- H+ + NADPH + dTDP-4-dehydro-6-deoxy-L-mannose -> NADP+ + dTDP-L-rhamnose in the cytosol. dTDP-4-dehydrorhamnose reductase (EC 1.1.1.133), no gene assigned.
- H2O + 1D-myo-Inositol 1-phosphate -> Phosphate + myo-Inositol in the cytosol. myo-inositol 1-phosphatase (EC 3.1.3.25), no gene assigned.
- Acetyl-CoA + D-Glucosamine 1-phosphate -> H+ + CoA + N-Acetyl-D-glucosamine 1-phosphate in the cytosol. glucosamine-1-phosphate N-acetyltransferase (EC 2.3.1.157, 2.3.1.4), no gene assigned.
- H+ + UTP + N-Acetyl-D-glucosamine 1-phosphate -> Diphosphate + UDP-N-acetyl-D-glucosamine in the cytosol. UDP-N-acetylglucosamine diphosphorylase (EC 2.7.7.23), no gene assigned.
- Phosphoenolpyruvate + UDP-N-acetyl-D-glucosamine -> Phosphate + UDP-N-acetyl-3-O-(1-carboxyvinyl)-D-glucosamine in the cytosol. UDP-N-acetylglucosamine 1-carboxyvinyltransferase (EC 2.5.1.7), no gene assigned.
- H+ + NADPH + UDP-N-acetyl-3-O-(1-carboxyvinyl)-D-glucosamine -> NADP+ + UDP-N-acetylmuramate in the cytosol. UDP-N-acetylenolpyruvoylglucosamine reductase (EC 1.3.1.98), no gene assigned.
- ATP + L-Alanine + UDP-N-acetylmuramate -> ADP + H+ + Phosphate + UDP-N-acetylmuramoyl-L-alanine in the cytosol. UDP-N-acetylmuramoyl-L-alanine synthetase (EC 6.3.2.8), no gene assigned.
- ATP + D-Glutamate + UDP-N-acetylmuramoyl-L-alanine -> ADP + H+ + Phosphate + UDP-N-acetylmuramoyl-L-alanyl-D-glutamate in the cytosol. UDP-N-acetylmuramoyl-L-alanyl-D-glutamate synthetase (EC 6.3.2.9), no gene assigned.
- ATP + meso-2,6-Diaminoheptanedioate + UDP-N-acetylmuramoyl-L-alanyl-D-glutamate -> ADP + H+ + Phosphate + UDP-N-acetylmuramoyl-L-alanyl-D-gamma-glutamyl-meso-2,6-diaminopimelate in the cytosol. UDP-N-acetylmuramoyl-L-alanyl-D-glutamyl-meso-2,6-diaminopimelate synthetase (EC 6.3.2.13), no gene assigned.